One subsystem of Path2Models BMID000000141505, a genome-scale metabolic model of Citrobacter koseri (strain ATCC BAA-895 / CDC 4225-83 / SGSC4696): 6 reactions and 7 genes.
The model assigns no subsystems; reactions are grouped by the KEGG pathway of their KEGG reaction, so a group may be only a fragment of its pathway. Arrows are two-way because the pipeline did not curate directions.

1. R07899, EC 2.3.1.16
   CoA + OPC4-3-ketoacyl-CoA <-> acetyl-CoA(4-) + jasmonoyl-CoA  (intracellular)
   Genes: fadA or fadI or MetaCyc_GJ8L_186_MONOMER or MetaCyc_GJ8L_448_MONOMER

2. R07902, EC 3.1.2.20, 3.2.1.-
   H2O + jasmonoyl-CoA <-> H(+) + CoA + (+)-7-iso-jasmonate  (intracellular)
   Genes: MetaCyc_GJ8L_2699_MONOMER

3. R07895, EC 2.3.1.16
   CoA + OPC6-3-ketoacyl-CoA <-> acetyl-CoA(4-) + OPC4-CoA  (intracellular)
   Genes: fadA or fadI or MetaCyc_GJ8L_186_MONOMER or MetaCyc_GJ8L_448_MONOMER

4. R07891, EC 2.3.1.16
   CoA + OPC8-3-ketoacyl-CoA <-> acetyl-CoA(4-) + OPC6-CoA  (intracellular)
   Genes: fadA or fadI or MetaCyc_GJ8L_186_MONOMER or MetaCyc_GJ8L_448_MONOMER

5. R07859, EC 3.1.1.4
   alpha-linolenate + 1-acylglycerophosphocholine <-> a 1,2-diacyl-sn-glycero-3-phosphocholine + H2O  (intracellular)
   Genes: pldA or MetaCyc_GJ8L_159_MONOMER

6. R07860, EC 3.1.1.32
   2-acylglycerophosphocholine + alpha-linolenate <-> a 1,2-diacyl-sn-glycero-3-phosphocholine + H2O  (intracellular)
   Genes: pldA

Subsystem: alpha-Linolenic acid metabolism